One subsystem of filtered-Reactions.tbl (DriesClose/Validation-PaRMMoSaHN), a genome-scale metabolic model of an organism or community that the file does not name: 24 reactions and 1 gene.

reaction | equation | compartment | EC | gene rule | PMID
2,5-dioxopentanoate:NADP+ 5-oxidoreductase | H2O + NADP + 2,5-Dioxopentanoate <=> 2 H+ + 2-Oxoglutarate + NADPH | cytosol | 1.2.1.3, 1.1.1.70 | OCPOBL_10960 | -
Acetaldehyde:NAD+ oxidoreductase | H2O + NAD + Acetaldehyde => 2 H+ + NADH + Acetate | cytosol | 1.2.1.3, 1.1.1.70 | OCPOBL_10960 | -
3-aminopropanal:NAD+ oxidoreductase | 2 H+ + NADH + beta-Alanine <=> H2O + NAD + 3-Aminopropanal | cytosol | 1.2.1.3, 1.1.1.70 | OCPOBL_10960 | -
D-Glyceraldehyde:NAD+ oxidoreductase | H2O + NAD + D-Glyceraldehyde => 2 H+ + NADH + Glycerate | cytosol | 1.2.1.3, 1.1.1.70 | OCPOBL_10960 | -
4-Aminobutyraldehyde:NAD+ oxidoreductase | H2O + NADP + 4-Aminobutanal => 2 H+ + NADPH + GABA | cytosol | 1.2.1.3, 1.1.1.70 | OCPOBL_10960 | -
4-aminobutanal:NAD+ 1-oxidoreductase | H2O + NAD + 4-Aminobutanal => 2 H+ + NADH + GABA | cytosol | 1.2.1.3, 1.1.1.70 | OCPOBL_10960 | -
Indole-3-acetaldehyde:NAD+ oxidoreductase | H2O + NAD + Indoleacetaldehyde <=> 2 H+ + NADH + Indoleacetate | cytosol | 1.2.1.3, 1.1.1.70 | OCPOBL_10960 | -
2-Propyn-1-al:NAD+ oxidoreductase | H2O + NAD + 2-Propyn-1-al <=> 2 H+ + NADH + Propynoate | cytosol | 1.2.1.3, 1.1.1.70 | OCPOBL_10960 | -
D-Glucuronolactone:NAD+ oxidoreductase | 2 H2O + NAD + Glucurone => 3 H+ + NADH + D-Glucarate | cytosol | 1.2.1.3, 1.1.1.70 | OCPOBL_10960 | -
4-Trimethylammoniobutanal:NAD+ 1-oxidoreductase | H2O + NAD + 4-Trimethylammoniobutanal <=> 2 H+ + NADH + gamma-butyrobetaine | cytosol | 1.2.1.3, 1.1.1.70 | OCPOBL_10960 | -
3,4-Dihydroxyphenylacetaldehyde:NAD+ oxidoreductase | H2O + NAD + Protocatechuatealdehyde <=> 2 H+ + NADH + Homoprotocatechuate | cytosol | 1.2.1.3, 1.1.1.70 | OCPOBL_10960 | -
(S)-Methylmalonate semialdehyde:NAD+ oxidoreductase | H2O + NAD + 3-Oxo-2-methylpropanoate <=> 2 H+ + NADH + Methylmalonate | cytosol | 1.2.1.3, 1.1.1.70 | OCPOBL_10960 | -
Imidazole acetaldehyde:NAD+ oxidoreductase | H2O + NAD + Imidazole acetaldehyde <=> 2 H+ + NADH + 4-Imidazoleacetate | cytosol | 1.2.1.3, 1.1.1.70 | OCPOBL_10960 | -
3alpha,7alpha-Dihydroxy-5beta-cholestan-26-al:NAD+ oxidoreductase | H2O + NAD + 3alpha,7alpha-Dihydroxy-5beta-cholestan-26-al <=> 2 H+ + NADH + 3alpha,7alpha-Dihydroxy-5beta-cholestanate | cytosol | 1.2.1.3, 1.1.1.70 | OCPOBL_10960 | -
3,4-Dihydroxymandelaldehyde:NAD+ oxidoreductase | H2O + NAD + 3,4-Dihydroxymandelaldehyde <=> 2 H+ + NADH + Dihydroxymandelic acid | cytosol | 1.2.1.3, 1.1.1.70 | OCPOBL_10960 | -
3-Methoxy-4-hydroxyphenylglycolaldehyde:NAD+ oxidoreductase | H2O + NAD + 3-Methoxy-4-hydroxyphenylglycolaldehyde <=> 2 H+ + NADH + Vanillylmandelic acid | cytosol | 1.2.1.3, 1.1.1.70 | OCPOBL_10960 | -
5-Hydroxyindoleacetaldehyde:NAD+ oxidoreductase | H2O + NAD + 5-Hydroxyindoleacetaldehyde <=> 2 H+ + NADH + 5-Hydroxyindoleacetate | cytosol | 1.2.1.3, 1.1.1.70 | OCPOBL_10960 | -
N4-Acetylaminobutanal:NAD+ oxidoreductase | H2O + NAD + N4-Acetylaminobutanal <=> 2 H+ + NADH + 4-Acetamidobutanoate | cytosol | 1.2.1.3, 1.1.1.70 | OCPOBL_10960 | -
Chloroacetaldehyde:NAD+ oxidoreductase | H2O + NAD + 2-Chloroethanal <=> 2 H+ + NADH + Chloroacetic acid | cytosol | 1.2.1.3, 1.1.1.70 | OCPOBL_10960 | -
Aldehyde:NAD+ oxidoreductase | H2O + NAD + Perillaldehyde <=> 2 H+ + NADH + Perillic acid | cytosol | 1.2.1.3, 1.1.1.70 | OCPOBL_10960 | -
1-octanal dehydrogenase (NAD+) | H2O + NAD + octanal <=> 2 H+ + NADH + octanoate | cytosol | 1.2.1.3, 1.1.1.70 | OCPOBL_10960 | -
aldehyde dehydrogenase, putative / antiquitin, putative | H2O + NADP + Acetaldehyde => 2 H+ + NADPH + Acetate | cytosol | 1.2.1.3, 1.1.1.70 | OCPOBL_10960 | -
3-Butyn-1-al:NAD+ oxidoreductase | H2O + NAD + 3-Butyn-1-al <=> 2 H+ + NADH + 3-Butynoate | cytosol | 1.2.1.3, 1.1.1.70 | OCPOBL_10960 | -
ALDEHYDE DEHYDROGENASE | H2O + NAD + 2-Oxopropanal => Pyruvate + 2 H+ + NADH | cytosol | 1.2.1.3, 1.1.1.70 | OCPOBL_10960 | -

Subsystem: ceramide degradation by alpha-oxidation